Pathway: Glyoxylate and dicarboxylate metabolism - Exiguobacterium sp. N4-1P
KEGG pathway exi00630
Organism: Exiguobacterium sp. N4-1P (Prokaryotes > Bacteria > Bacilli > Exiguobacterium)
Derived from the reference map by orthology, which does not show that the pathway is active here.
Only part of this genome's gene assignments is listed here.
Class: Metabolism > Carbohydrate metabolism

[Reactions]
- Hydrogen peroxide => Oxygen. 2 Hydrogen peroxide <=> Oxygen + 2 H2O (R00009, EC 1.11.1.6). Catalysed by catalase: A0126_05945.
- Glycine => L-Serine. 5,10-Methylenetetrahydrofolate + Glycine + H2O <=> Tetrahydrofolate + L-Serine (R00945, EC 2.1.2.1). Catalysed by glycine hydroxymethyltransferase: A0126_13155.
- Glycine => Ammonia. Glycine + Tetrahydrofolate + NAD+ <=> 5,10-Methylenetetrahydrofolate + Ammonia + CO2 + NADH + H+ (R01221, EC 1.4.1.27). Catalysed by glycine cleavage system T protein (aminomethyltransferase): gcvT (A0126_04505); glycine cleavage system H protein: gcvH (A0126_11550).
- Citrate <=> cis-Aconitate. Citrate <=> cis-Aconitate + H2O (R01325, EC 4.2.1.3). Catalysed by aconitate hydratase A / 2-methylisocitrate dehydratase: acnA (A0126_05705).
- cis-Aconitate <=> Isocitrate. Isocitrate <=> cis-Aconitate + H2O (R01900, EC 4.2.1.3). Catalysed by aconitate hydratase A / 2-methylisocitrate dehydratase: acnA.
- (S)-Malate <=> Oxaloacetate. (S)-Malate + NAD+ <=> Oxaloacetate + NADH + H+ (R00342, EC 1.1.1.37). Catalysed by malate dehydrogenase: mdh (A0126_10860).
- L-Glutamate => L-Glutamine. ATP + L-Glutamate + Ammonia <=> ADP + Orthophosphate + L-Glutamine (R00253, EC 6.3.1.2). Catalysed by glutamine synthetase: glnA (A0126_05460).
- D-Glycerate => 2-Phospho-D-glycerate. D-Glycerate + ATP <=> 2-Phospho-D-glycerate + ADP (R08572, EC 2.7.1.165). Catalysed by glycerate 2-kinase: A0126_12545.
- N-Formylderivatives => Formate. L-Formylkynurenine + H2O <=> Formate + L-Kynurenine (R01959, EC 3.5.1.9). Catalysed by arylformamidase: kynB (A0126_00930).
